Arginine and proline metabolism in Desulfovibrio desulfuricans subsp desulfuricans str ATCC 27774
Subsystem of AGORA2 Desulfovibrio desulfuricans subsp desulfuricans str ATCC 27774, a genome-scale metabolic model of Desulfovibrio desulfuricans subsp desulfuricans str ATCC 27774, version 2.01. It holds 24 reactions and 31 genes.

- trans-4-hydroxy-L-proline ⇌ cis-4-Hydroxy-D-proline in the cytosol. trans-4-Hydroxy-L-proline 2-epimerase (EC 5.1.1.8), encoded by DDES_RS08865. MetaNetX MNXR85052.
- cis-4-Hydroxy-D-proline + O2 → 1-Pyrroline-4-hydroxy-2-carboxylate + Hydrogen peroxide + H+ in the cytosol. cis-4-Hydroxy-D-proline:oxygen oxidoreductase (deaminating) (EC 1.4.3.3), encoded by DDES_RS08845. MetaNetX MNXR5468.
- 1-Pyrroline-4-hydroxy-2-carboxylate + H2O + H+ ⇌ 2,5-Dioxopentanoate + Ammonium in the cytosol. 1-Pyrroline-4-hydroxy-2-carboxylate aminohydrolase (decyclizing) (EC 3.5.4.22), encoded by DDES_RS08475. MetaNetX MNXR93752.
- 5-Aminopentanoate + Lipoate ⇌ dihydrolipoate + H+ + D-proline in the cytosol. 5-Aminopentanoate:lipoate oxidoreductase (cyclizing) (EC 1.4.1.12, 1.21.4.1), encoded by WP_012624749.1. MetaNetX MNXR7652.
- L-proline ⇌ D-proline in the cytosol. proline racemase (EC 5.1.1.4), encoded by WP_012625312.1 or DDES_RS08865. MetaNetX MNXR5681.
- N-acetyl-L-glutamate(2-) + ATP → N-acetyl-L-gamma-glutamyl phosphate(3-) + ADP in the cytosol. acetylglutamate kinase (EC 2.7.2.8), encoded by 525146.4.2413_19_1.peg. MetaNetX MNXR382.
- N(2)-acetyl-L-ornithine + Carbamoyl phosphate → N-Acetyl-L-citrulline + phosphate in the cytosol. N-acetylornithine carbamoyltransferase (EC 2.1.3.9), encoded by WP_012624120.1 or DDES_RS02515. MetaNetX MNXR8742.
- N(2)-acetyl-L-ornithine + 2-Oxoglutarate ⇌ 2-acetamido-5-oxopentanoate + L-glutamate in the cytosol. acetylornithine transaminase (EC 2.6.1.11), encoded by 525146.4.927_7.peg. MetaNetX MNXR30610.
- 2-Oxoglutarate + Ornithine ⇌ 5-amino-2-oxopentanoic acid + L-glutamate in the cytosol. 2,5-Diaminopentanoate:2-oxoglutarate aminotransferase, encoded by WP_012624780.1.
- ATP + L-glutamate → ADP + L-Glutamate 5-phosphate in the cytosol. glutamate 5-kinase (EC 2.7.2.11), encoded by 525146.4.2619.peg. MetaNetX MNXR32778.
- L-Glutamate 5-phosphate + H+ + NADPH ⇌ L-Glutamate 5-semialdehyde + NADP+ + phosphate in the cytosol. Glutamate-5-semialdehyde dehydrogenase, reversible (EC 1.2.1.41), encoded by DDES_RS02305. MetaNetX MNXR2454.
- S-Adenosyl-L-methionine + H+ → S-Adenosylmethioninamine + CO2 in the cytosol. Adenosylmethionine Decarboxylase (EC 4.1.1.50), no gene assigned. Rhea 15984; KEGG R00178; MetaNetX MNXR95455.
- L-arginine + H+ → agmatinium(2+) + CO2 in the cytosol. arginine decarboxylase (EC 4.1.1.19), encoded by DDES_RS04765 or WP_012624533.1. MetaNetX MNXR778.
- agmatinium(2+) + H2O → Putrescine + Urea in the cytosol. agmatinase (EC 3.5.3.11), encoded by DDES_RS00390 or WP_012623726.1. MetaNetX MNXR558.
- Putrescine + Spermidine ⇌ trimethylenediaminium + Homospermidine in the cytosol. Spermidine:putrescine 4-aminobutyltransferase, encoded by WP_041724772.1 or WP_012625094.1.
- creatinine + H2O + H+ ⇌ N-Methylhydantoin + Ammonium in the cytosol. Creatinine iminohydrolase, encoded by DDES_RS11240.
- 2-Oxoglutarate + erythro-4-hydroxy-L-glutamate(1-) → 4-hydroxy-2-oxoglutarate(2-) + L-glutamate in the cytosol. L-Erythro-4-Hydroxyglutamate:2-Oxoglutarate Aminotransferase (EC 2.6.1.1), encoded by WP_015939094.1 or WP_015939246.1 or DDES_RS11775 or DDES_RS11005 or WP_015939313.1. MetaNetX MNXR33771.
- gamma-glutamyl-gamma-butyraldehyde + H2O + NADP+ ⇌ gamma-glutamyl-gamma aminobutyric acid + 2 H+ + NADPH in the cytosol. gamma-glutamyl-gamma aminobutyric acid dehydrogenase (EC 1.2.1.-), encoded by DDES_RS11935 or WP_015939275.1. MetaNetX MNXR2598.
- gamma-glutamyl-gamma aminobutyric acid + H2O → 4-Aminobutanoate + L-glutamate in the cytosol. gamma-glutamyl-gamma-aminobutyric acid hydrolase (EC 3.5.1.94), encoded by WP_012623778.1.
- gamma-glutamyl-gamma-butyraldehyde + H2O + NAD+ ⇌ gamma-glutamyl-gamma aminobutyric acid + 2 H+ + NADH in the cytosol. Gamma-glutamyl-gamma aminobutyric acid dehydrogenase, NAD (EC 1.2.1.-), encoded by WP_015939275.1 or DDES_RS11935. MetaNetX MNXR85589.
- 5-Methylthioadenosine + H2O → 5-Methylthio-D-ribose + Adenine in the cytosol. methylthioadenosine nucleosidase (EC 3.2.2.16), no gene assigned. MetaNetX MNXR3638.
- 5-Methylthio-5-deoxy-D-ribose 1-phosphate ⇌ 5-Methylthio-5-deoxy-D-ribulose 1-phosphate in the cytosol. 5-Methylthioribose-1-Phosphate Isomerase (EC 5.3.1.23), encoded by WP_015939312.1 or DDES_RS12140. Rhea 19992; KEGG R04420; MetaNetX MNXR101759.
- NADP+ + L-proline ⇌ 1-Pyrroline-5-carboxylate + 2 H+ + NADPH in the cytosol. L-ProlineNADP+ 5-oxidoreductase (EC 1.5.1.2), encoded by DDES_RS04725 or WP_012624525.1. MetaNetX MNXR7299.
- NAD+ + L-proline → 1-Pyrroline-5-carboxylate + 2 H+ + NADH in the cytosol. L-ProlineNAD+ 5-Oxidoreductase (EC 1.5.1.2, 1.5.99.8), encoded by DDES_RS04725 or WP_012624525.1. Rhea 14108; KEGG R01248; MetaNetX MNXR102303.

Genes: DDES_RS08475, DDES_RS08865, DDES_RS08845, WP_012624749.1, 525146.4.2413_19_1.peg, WP_012624120.1, DDES_RS02515, 525146.4.927_7.peg, DDES_RS00390, WP_012623726.1, DDES_RS04765, WP_012624533.1, DDES_RS11240, WP_012624780.1, WP_015939094.1, WP_015939246.1, DDES_RS11775, DDES_RS11005, WP_015939313.1, DDES_RS02305, DDES_RS11935, WP_015939275.1, WP_012623778.1, 525146.4.2619.peg, WP_015939312.1, DDES_RS12140, DDES_RS04725, WP_012624525.1, WP_012625312.1, WP_041724772.1, WP_012625094.1